One subsystem of 1912896.5 (emmamglass/ProbioticsAndWomensHealth), a genome-scale metabolic model of Bacteroides ovatus: 7 reactions and 16 genes.
The model file names no subsystems; reactions are grouped by the subsystem or pathway that their identifiers have in BiGG, VMH, KEGG or MetaCyc, so a group may be only a fragment of its pathway.
Identifiers like boa:Bovatus_02870 are KEGG genes, often of other species, which seem to stand in for this genome's matching genes.

- Inositol 1-phosphate + H2O → Phosphate + L-Inositol in the cytosol. 1D-myo-Inositol 1-phosphate phosphohydrolase (EC 3.1.3.25), encoded by boa:Bovatus_02870.
- Inositol 4-phosphate + H2O → Phosphate + L-Inositol in the cytosol. 1D-myo-Inositol 4-phosphate phosphohydrolase (EC 3.1.3.25), encoded by boa:Bovatus_02870.
- (+)-chiro-inositol + NAD ⇌ (2R,3R,4S,5S,6R)-2,3,4,5,6-pentahydroxycyclohexanone + NADH + H+ in the cytosol. D-Chiro-Inositol:Nad+ Oxidoreductase (EC 1.1.1.18, 1.1.1.369), encoded by saci:Sinac_5086 or nab:B1sIIB91_01405 or abae:CL176_02685 or sus:Acid_4014 or sphz:E3D81_13750 or gim:F1728_28710 or gog:C1280_01150 or plh:VT85_08435 or gim:F1728_21700.
- scyllo-Inositol + NAD ⇌ NADH + H+ + 2-Inosose in the cytosol. Scyllo-Inositol:Nad+ Oxidoreductase (EC 1.1.1.-, 1.1.1.370), encoded by psac:PSM36_1243 or cap:CLDAP_32890.
- 2-Inosose → DKDI + H2O in the cytosol. 2,4,6/3,5-Pentahydroxycyclohexanone hydro-lyase (EC 4.2.1.44), encoded by add:HUW48_22575 or tez:BKM78_09430.
- NADP + scyllo-Inositol ⇌ NADPH + H+ + 2-Inosose in the cytosol. scyllo-inositol:NADP+ oxidoreductase (EC 1.1.1.-, 1.1.1.371), encoded by ruk:A4V00_16140.
- Inositol 1,3,4,5-tetrakisphosphate + H2O ⇌ Ins(1,4,5)P3 + Phosphate in the cytosol. Inositol-1,3,4,5-Tetrakisphosphate 3-Phosphatase (EC 3.1.3.62), encoded by fmo:C4N19_07540.

Genes: add:HUW48_22575, tez:BKM78_09430, boa:Bovatus_02870, saci:Sinac_5086, nab:B1sIIB91_01405, abae:CL176_02685, sus:Acid_4014, sphz:E3D81_13750, gim:F1728_28710, gog:C1280_01150, plh:VT85_08435, gim:F1728_21700, psac:PSM36_1243, cap:CLDAP_32890, fmo:C4N19_07540, ruk:A4V00_16140

Subsystem: Inositol phosphate metabolism